One subsystem of Bifidobacterium stercoris ATCC 43183 (AlGepe/BioDataAnalysis), a genome-scale metabolic model of Bacteroides stercoris: 10 reactions and 6 genes.

- H+ + 5-hydroxy-L-tryptophan -> CO2 + serotonin(1+) in the cytosol. 5-Hydroxy-L-tryptophan decarboxy-lyase (EC 4.1.1.28), encoded by g.239977.CDS.1802.
- H+ + 5-hydroxykynurenine -> CO2 + 5-Hydroxykynurenamine in the cytosol. 5-Hydroxykynurenamine decarboxy-lyase (EC 4.1.1.28), encoded by g.239977.CDS.1802.
- chorismate + L-glutamine -> H+ + pyruvate + L-glutamate(1-) + anthranilate in the cytosol. anthranilate synthase (EC 4.1.3.27), encoded by g.239977.CDS.756 and g.239977.CDS.1221.
- 5-Phospho-alpha-D-ribose 1-diphosphate + anthranilate -> Diphosphate + N-(5-Phospho-D-ribosyl)anthranilate in the cytosol. anthranilate phosphoribosyltransferase (EC 2.4.2.18), encoded by g.239977.CDS.483.
- Ammonium + chorismate -> H2O + H+ + pyruvate + anthranilate in the cytosol. anthranilate synthase 2 (EC 4.1.3.27), encoded by g.239977.CDS.1221 and g.239977.CDS.756.
- H+ + 1-(2-Carboxyphenylamino)-1-deoxy-D-ribulose 5-phosphate -> H2O + CO2 + C-(3-Indolyl)-glycerol 3-phosphate in the cytosol. indole-3-glycerol-phosphate synthase (EC 4.1.1.48), encoded by g.239977.CDS.943.
- L-serine + C-(3-Indolyl)-glycerol 3-phosphate -> H2O + Glyceraldehyde 3-phosphate + L-tryptophan in the cytosol. tryptophan synthase (indoleglycerol phosphate) (EC 4.2.1.20), encoded by g.239977.CDS.943 and g.239977.CDS.866.
- C-(3-Indolyl)-glycerol 3-phosphate <-> Glyceraldehyde 3-phosphate + Indole in the cytosol. (1S,2R)-1-C-(indol-3-yl)glycerol 3-phosphate (EC 4.2.1.20), encoded by g.239977.CDS.866 and g.239977.CDS.943.
- L-serine + Indole <-> H2O + L-tryptophan in the cytosol. Tryptophan synthase (indole), reversible (EC 4.2.1.20), encoded by g.239977.CDS.943 and g.239977.CDS.866.
- H+ + L-tryptophan -> CO2 + tryptaminium in the cytosol. L-Tryptophan decarboxy-lyase (EC 4.1.1.28), encoded by g.239977.CDS.1802.

Genes: g.239977.CDS.1802, g.239977.CDS.483, g.239977.CDS.756, g.239977.CDS.1221, g.239977.CDS.943, g.239977.CDS.866

Subsystem: Tryptophan metabolism